GCF_009874155.1 (pascalaldo/bigg_models_data): Inorganic Ion Transport and Metabolism
Organism: an organism or community that the file does not name
24 reactions and 18 genes.
The model file names no subsystems; reactions are grouped by the subsystem or pathway that their identifiers have in BiGG, VMH, KEGG or MetaCyc, so a group may be only a fragment of its pathway.

- Calcium [cytosol] + Sodium [periplasm] <-> Calcium [periplasm] + Sodium [cytosol]. Calcium / sodium antiporter (1:1), encoded by CLOINNGCF_009874155_11465.
- Cadmium [periplasm] -> Cadmium [cytosol]. Cadmium (+2) transport in via permease (no H+), encoded by CLOINNGCF_009874155_19005.
- ATP [cytosol] + Fe2+ [periplasm] + H2O [cytosol] -> ADP [cytosol] + Fe2+ [cytosol] + H+ [cytosol] + Phosphate [cytosol]. Iron (II) transport via ABC system (periplasm), encoded by CLOINNGCF_009874155_06240 or CLOINNGCF_009874155_08730.
- Fe2+ [periplasm] -> Fe2+ [cytosol]. Iron (+2) transport in via permease (no H+), encoded by CLOINNGCF_009874155_19005.
- 4 Fe2+ + 4 H+ + O2 -> 4 Iron (Fe3+) + 2 H2O in the periplasm. Ferroxidase (EC 1.16.3.1), no gene assigned.
- ATP [cytosol] + Iron (Fe3+) [periplasm] + H2O [cytosol] -> ADP [cytosol] + Iron (Fe3+) [cytosol] + H+ [cytosol] + Phosphate [cytosol]. Iron (III) transport via ABC system (periplasm to cytoplasm) (EC 3.6.3.30), encoded by CLOINNGCF_009874155_19240.
- Hydrogen sulfide + 2 O2 -> 2 H+ + Sulfate in the cytosol. Hydrogen sulfide oxidation, spontaneous (no gene).
- ATP [cytosol] + H2O [cytosol] + Potassium [periplasm] -> ADP [cytosol] + H+ [cytosol] + Potassium [cytosol] + Phosphate [cytosol]. Potassium ABC transporter (periplasm) (EC 3.6.3.10, 3.6.3.12), encoded by CLOINNGCF_009874155_05890 or CLOINNGCF_009874155_05935 or (CLOINNGCF_009874155_05935 and CLOINNGCF_009874155_05940).
- ATP [cytosol] + H2O [cytosol] + Magnesium [periplasm] -> ADP [cytosol] + H+ [cytosol] + Magnesium [cytosol] + Phosphate [cytosol]. Magnesium (Mg+2) ABC transporter (ubtake, periplasm) (EC 3.6.3.2), encoded by CLOINNGCF_009874155_17135.
- Manganese [periplasm] -> Manganese [cytosol]. Manganese transport in via permease (no H+), encoded by CLOINNGCF_009874155_19005.
- ATP [cytosol] + H2O [cytosol] + Manganese [periplasm] -> ADP [cytosol] + H+ [cytosol] + Manganese [cytosol] + Phosphate [cytosol]. Manganese Mn2 transport via ABC system periplasm (EC 3.6.3.35), encoded by CLOINNGCF_009874155_13860.
- Ammonium [periplasm] <-> Ammonium [cytosol]. Ammonia reversible transport (periplasm), spontaneous (no gene).
- O2 [periplasm] <-> O2 [cytosol]. O2 transport via diffusion (periplasm), spontaneous (no gene).
- ATP [cytosol] + H2O [cytosol] + Phosphate [periplasm] -> ADP [cytosol] + H+ [cytosol] + 2 Phosphate [cytosol]. Phosphate transport via ABC system (uptake, periplasm) (EC 3.6.3.27), encoded by CLOINNGCF_009874155_11850.
- ATP [cytosol] + H2O [cytosol] + Selenate [periplasm] -> ADP [cytosol] + H+ [cytosol] + Phosphate [cytosol] + Selenate [cytosol]. Selenatenate transport via ABC system (periplasm), encoded by CLOINNGCF_009874155_01560 or CLOINNGCF_009874155_16620 or CLOINNGCF_009874155_17580.
- Menaquinol 8 + Selenate -> H2O + Menaquinone 8 + Selenite in the cytosol. Selenate reductase, encoded by CLOINNGCF_009874155_00945.
- 2 H+ [periplasm] + Selenate [periplasm] -> 2 H+ [cytosol] + Selenate [cytosol]. Selenate transport via proton symport (periplasm), encoded by CLOINNGCF_009874155_01560.
- ATP [cytosol] + Co2+ [cytosol] + H2O [cytosol] -> ADP [cytosol] + Co2+ [periplasm] + H+ [cytosol] + Phosphate [cytosol]. Cobalt (Co+2) ABC transporter (periplasm), encoded by CLOINNGCF_009874155_12320.
- Co2+ [periplasm] -> Co2+ [cytosol]. Cobalt transport in via permease (no H+), encoded by CLOINNGCF_009874155_19005.
- ATP [cytosol] + Co2+ [periplasm] + H2O [cytosol] -> ADP [cytosol] + Co2+ [cytosol] + H+ [cytosol] + Phosphate [cytosol]. Cobalt II transport via ABC system periplasm I, encoded by CLOINNGCF_009874155_12320.
- ATP [cytosol] + H2O [cytosol] + Zinc [cytosol] -> ADP [cytosol] + H+ [cytosol] + Phosphate [cytosol] + Zinc [periplasm]. Zinc (Zn+2) ABC transporter, efflux (periplasm) (EC 3.6.3.5), encoded by CLOINNGCF_009874155_02725.
- Zinc [periplasm] -> Zinc [cytosol]. Zinc transport in via permease (no H+), encoded by CLOINNGCF_009874155_19005.
- ATP [cytosol] + H2O [cytosol] + Zinc [periplasm] -> ADP [cytosol] + H+ [cytosol] + Phosphate [cytosol] + Zinc [cytosol]. Zinc (Zn+2) transport via ABC system (periplasm) (EC 3.6.3.5), encoded by CLOINNGCF_009874155_03795 or CLOINNGCF_009874155_13860.
Boundary reactions, extracellular space, both ways: Selenite.